metacyc_16_0_correct_with_REVERSE (sthiele/pyasp): mandelate degradation I
Organism: an organism or community that the file does not name
5 reactions.
The model file names no subsystems; reactions are grouped by the subsystem or pathway that their identifiers have in BiGG, VMH, KEGG or MetaCyc, so a group may be only a fragment of its pathway.

- (R)-mandelate: C8H7O3 => (S)-mandelate: C8H7O3 in the CCO-CYTOSOL. mandelate racemase, no gene assigned.
- (S)-mandelate: C8H7O3 + an oxidized electron acceptor: => phenylglyoxylate: C8H5O3 + a reduced electron acceptor: in the CCO-CYTOSOL. (S)-2-hydroxy-2-phenylacetate:acceptor 2-oxidoreductase, no gene assigned.
- phenylglyoxylate: C8H5O3 + H+: H => CO2: CO2 + benzaldehyde: C7H6O in the CCO-CYTOSOL. benzoylformate carboxy-lyase, no gene assigned.
- benzaldehyde: C7H6O + H2O: H2O + NAD+: C21H26N7O14P2 <=> benzoate: C7H5O2 + NADH: C21H27N7O14P2 + 2 H+: H in the CCO-CYTOSOL. Benzaldehyde:NAD+ oxidoreductase, no gene assigned.
- H2O: H2O + NADP+: C21H25N7O17P3 + benzaldehyde: C7H6O => 2 H+: H + NADPH: C21H26N7O17P3 + benzoate: C7H5O2 in the CCO-CYTOSOL. benzaldehyde:NADP+ oxidoreductase, no gene assigned.